blankName (saracardoso/Metabolic_Models): Beta oxidation of unsaturated fatty acids (n-9) (mitochondrial)
Organism: Homo sapiens
21 reactions and 14 genes.

1. MAR03218, EC 1.3.8.7, 1.3.8.8, 1.3.8.9, 1.3.99.-
   (13Z)-docosenoyl-CoA + FAD => FADH2 + trans,cis-2,13-docosadienoyl-CoA  (mitochondria)
   Genes: ACADVL or ACADL or ACADM or ACAD9

2. MAR03219, EC 4.2.1.17
   H2O + trans,cis-2,13-docosadienoyl-CoA => 3(S)-hydroxy-13-cis-docosenoyl-CoA  (mitochondria)
   Genes: HADHA and EHHADH and ECHS1

3. MAR03220, EC 1.1.1.35, 1.1.1.211
   3(S)-hydroxy-13-cis-docosenoyl-CoA + NAD+ => 3-oxo-13cis-docosenoyl-CoA + H+ + NADH  (mitochondria)
   Genes: HSD17B10 and HADHA and HADH

4. MAR03221, EC 2.3.1.16, 1.1.1.211
   3-oxo-13cis-docosenoyl-CoA + CoA => (11Z)-eicosenoyl-CoA + acetyl-CoA  (mitochondria)
   Genes: HADHA and HADHB and ACAA2

5. MAR03222, EC 1.3.8.7, 1.3.8.8, 1.3.8.9, 1.3.99.-
   (11Z)-eicosenoyl-CoA + FAD => FADH2 + trans,cis-2,11-eicosadienoyl-CoA  (mitochondria)
   Genes: ACADVL or ACADL or ACADM or ACAD9

6. MAR03223, EC 4.2.1.17
   H2O + trans,cis-2,11-eicosadienoyl-CoA => 3(S)-hydroxy-11-cis-eicosenoyl-CoA  (mitochondria)
   Genes: HADHA and EHHADH and ECHS1

7. MAR03224, EC 1.1.1.35, 1.1.1.211
   3(S)-hydroxy-11-cis-eicosenoyl-CoA + NAD+ => 3-oxo-11-cis-eicosenoyl-CoA + H+ + NADH  (mitochondria)
   Genes: HSD17B10 and HADHA and HADH

8. MAR03225, EC 2.3.1.16, 1.1.1.211
   3-oxo-11-cis-eicosenoyl-CoA + CoA => acetyl-CoA + oleoyl-CoA  (mitochondria)
   Genes: HADHA and HADHB and ACAA2

9. MAR03226, EC 1.3.8.7, 1.3.8.8, 1.3.8.9, 1.3.99.-
   FAD + oleoyl-CoA => FADH2 + trans,cis-octadeca-2,9-dienoyl-CoA  (mitochondria)
   Genes: ACADVL or ACADL or ACADM or ACAD9

10. MAR03227, EC 4.2.1.17
   H2O + trans,cis-octadeca-2,9-dienoyl-CoA => (S)-3-hydroxyoleyleoyl-CoA  (mitochondria)
   Genes: HADHA and EHHADH and ECHS1

11. MAR03228, EC 1.1.1.35, 1.1.1.211
   (S)-3-hydroxyoleyleoyl-CoA + NAD+ => 3-oxooleoyl-CoA + H+ + NADH  (mitochondria)
   Genes: HSD17B10 and HADHA and HADH

12. MAR03229, EC 2.3.1.16, 1.1.1.211
   3-oxooleoyl-CoA + CoA => 7-hexadecenoyl-CoA + acetyl-CoA  (mitochondria)
   Genes: HADHA and HADHB and ACAA2 Closed in the default model.

13. MAR03230, EC 1.3.8.7, 1.3.8.8, 1.3.8.9, 1.3.99.-
   7-hexadecenoyl-CoA + FAD => FADH2 + trans,cis-hexadeca-2,7-dienoyl-CoA  (mitochondria)
   Genes: ACADVL or ACADL or ACADM or ACAD9
   Evidence: PMID 1047780, 8973539, 11135616

14. MAR03231, EC 4.2.1.17
   H2O + trans,cis-hexadeca-2,7-dienoyl-CoA => (S)-3-hydroxy-7-hexadecenoyl-CoA  (mitochondria)
   Genes: HADHA and EHHADH and ECHS1
   Evidence: PMID 9920399, 10407780, 9568246, 7923814

15. MAR03232, EC 1.1.1.35, 1.1.1.211
   (S)-3-hydroxy-7-hexadecenoyl-CoA + NAD+ => 3-oxo-7-hexadecenoyl-CoA + H+ + NADH  (mitochondria)
   Genes: HSD17B10 and HADHA and HADH
   Evidence: PMID 7923814, 8319713, 11427448, 9920399

16. MAR03233, EC 2.3.1.16, 1.1.1.211
   3-oxo-7-hexadecenoyl-CoA + CoA => 5-tetradecenoyl-CoA + acetyl-CoA  (mitochondria)
   Genes: HADHA and HADHB and ACAA2
   Evidence: PMID 7923814, 9920399, 9568246

17. MAR03234, EC 1.3.8.7, 1.3.8.8, 1.3.8.9, 1.3.99.-
   5-tetradecenoyl-CoA + FAD => FADH2 + trans,cis-myristo-2,5-dienoyl-CoA  (mitochondria)
   Genes: ACADVL or ACADL or ACADM or ACAD9
   Evidence: PMID 1047780, 8973539, 11135616

18. MAR03235, EC 4.2.1.17
   H2O + trans,cis-myristo-2,5-dienoyl-CoA => cis-(3S)-hydroxytetradec-5-enoyl-CoA  (mitochondria)
   Genes: HADHA and EHHADH and ECHS1
   Evidence: PMID 9568246, 7923814, 9920399, 10407780

19. MAR03236, EC 1.1.1.35, 1.1.1.211
   cis-(3S)-hydroxytetradec-5-enoyl-CoA + NAD+ => 3-oxomyrist-5-enoyl-CoA + H+ + NADH  (mitochondria)
   Genes: HSD17B10 and HADHA and HADH
   Evidence: PMID 8319713, 11427448, 9920399, 7923814

20. MAR03237, EC 2.3.1.16, 1.1.1.211
   3-oxomyrist-5-enoyl-CoA + CoA => (3Z)-dodecenoyl-CoA + acetyl-CoA  (mitochondria)
   Genes: HADHA and HADHB and ACAA2
   Evidence: PMID 9920399, 9568246, 7923814

21. MAR03239, EC 5.3.3.8, 5.3.3.-
   (2E)-dodecenoyl-CoA <=> (3Z)-dodecenoyl-CoA  (mitochondria)
   Genes: ECH1 or ECI1 or ECI2
   Evidence: PMID 8486162